A KEGG organism pathway
Organism: Mycoplasmoides fastidiosum (Prokaryotes > Bacteria > Mycoplasmatota > Mycoplasmoides)
Projected from a reference pathway through KEGG orthologs, so not all of it need apply to this organism.

[Reactions]
  L-Glutamate <=> L-Glutamyl-tRNA(Glu). tRNA(Glu) + L-Glutamate + ATP <=> L-Glutamyl-tRNA(Glu) + Diphosphate + AMP (R05578, EC 6.1.1.17, 6.1.1.24). Catalysed by glutamyl-tRNA synthetase: gltX (NPA10_01245).
  Glycine <=> L-Serine. 5,10-Methylenetetrahydrofolate + Glycine + H2O <=> Tetrahydrofolate + L-Serine (R00945, EC 2.1.2.1). Catalysed by glycine hydroxymethyltransferase: NPA10_00480.
  Glycine <=> Ammonia. Glycine + Tetrahydrofolate + NAD+ <=> 5,10-Methylenetetrahydrofolate + Ammonia + CO2 + NADH + H+ (R01221, EC 1.4.1.27). Catalysed by dihydrolipoyl dehydrogenase: lpdA (NPA10_03935).
  L-Methionine <=> S-Adenosyl-L-methionine. Orthophosphate + Diphosphate + S-Adenosyl-L-methionine <=> ATP + L-Methionine + H2O (R00177, EC 2.5.1.6). Catalysed by S-adenosylmethionine synthetase: metK (NPA10_04065).
  Pyruvate <=> Phosphoenolpyruvate. ATP + Pyruvate <=> ADP + Phosphoenolpyruvate (R00200, EC 2.7.1.40). Catalysed by pyruvate kinase: pyk (NPA10_03245).
  Pyruvate <=> Acetyl-CoA. Pyruvate + CoA + NAD+ <=> Acetyl-CoA + CO2 + NADH + H+ (R00209, EC 1.2.1.104). Catalysed by pyruvate dehydrogenase E1 component subunit alpha: NPA10_03950; pyruvate dehydrogenase E1 component subunit beta: NPA10_03945; dihydrolipoyl dehydrogenase: lpdA.
  2-Oxoglutarate <=> Succinyl-CoA. 2-Oxoglutarate + CoA + NAD+ <=> Succinyl-CoA + CO2 + NADH + H+ (R08549, EC 1.2.1.105). Catalysed by dihydrolipoyl dehydrogenase: lpdA.
  3-Phospho-D-glycerate <=> 3-Phospho-D-glyceroyl phosphate. ATP + 3-Phospho-D-glycerate <=> ADP + 3-Phospho-D-glyceroyl phosphate (R01512, EC 2.7.2.3). Catalysed by phosphoglycerate kinase: NPA10_02775.
  2-Phospho-D-glycerate <=> Phosphoenolpyruvate. 2-Phospho-D-glycerate <=> Phosphoenolpyruvate + H2O (R00658, EC 4.2.1.11). Catalysed by enolase 1/2/3: eno (NPA10_03255).
  2-Phospho-D-glycerate <=> 3-Phospho-D-glycerate (R01518, EC 5.4.2.12). Catalysed by 2,3-bisphosphoglycerate-independent phosphoglycerate mutase: gpmI (NPA10_03305).
  ATP + Glycerol <=> ADP + sn-Glycerol 3-phosphate (R00847, EC 2.7.1.30). Catalysed by glycerol kinase: glpK (NPA10_01465).
  sn-Glycerol 3-phosphate <=> Glycerone phosphate. sn-Glycerol 3-phosphate + Oxygen <=> Glycerone phosphate + Hydrogen peroxide (R00846, EC 1.1.3.21). Catalysed by glycerol-3-phosphate oxidase: glpO (NPA10_02060).
  D-Fructose 1,6-bisphosphate <=> Glycerone phosphate + D-Glyceraldehyde 3-phosphate (R01068, EC 4.1.2.13). Catalysed by fructose-bisphosphate aldolase, class II: fba (NPA10_02260).
  D-Glyceraldehyde 3-phosphate <=> 3-Phospho-D-glyceroyl phosphate. D-Glyceraldehyde 3-phosphate + Orthophosphate + NAD+ <=> 3-Phospho-D-glyceroyl phosphate + NADH + H+ (R01061, EC 1.2.1.12). Catalysed by glyceraldehyde 3-phosphate dehydrogenase (phosphorylating): gap (NPA10_02770).
  D-Glyceraldehyde 3-phosphate + D-Fructose 6-phosphate <=> D-Erythrose 4-phosphate + D-Xylulose 5-phosphate. D-Fructose 6-phosphate + D-Glyceraldehyde 3-phosphate <=> D-Erythrose 4-phosphate + D-Xylulose 5-phosphate (R01067, EC 2.2.1.1). Catalysed by transketolase: NPA10_01775, NPA10_03630.
  D-Glyceraldehyde 3-phosphate + Sedoheptulose 7-phosphate <=> D-Xylulose 5-phosphate + D-Ribose 5-phosphate. Sedoheptulose 7-phosphate + D-Glyceraldehyde 3-phosphate <=> D-Ribose 5-phosphate + D-Xylulose 5-phosphate (R01641, EC 2.2.1.1). Catalysed by transketolase: NPA10_01775, NPA10_03630.
  D-Ribose 5-phosphate <=> 5-Phospho-alpha-D-ribose 1-diphosphate. ATP + D-Ribose 5-phosphate <=> AMP + 5-Phospho-alpha-D-ribose 1-diphosphate (R01049, EC 2.7.6.1). Catalysed by ribose-phosphate pyrophosphokinase: NPA10_02560.
  D-Ribose 5-phosphate <=> D-Ribulose 5-phosphate (R01056, EC 5.3.1.6). Catalysed by ribose 5-phosphate isomerase B: NPA10_00385.
  2-Oxoadipate <=> Glutaryl-CoA. 2-Oxoadipate + CoA + NAD+ <=> Glutaryl-CoA + CO2 + NADH + H+ (R01933, EC 1.2.1.-). Catalysed by dihydrolipoyl dehydrogenase: lpdA.
  alpha-D-Glucose 6-phosphate <=> beta-D-Glucose 6-phosphate (R02739, EC 5.3.1.9). Catalysed by glucose-6-phosphate isomerase: NPA10_00830.
  alpha-D-Glucose 6-phosphate <=> beta-D-Fructose 6-phosphate (R02740, EC 5.3.1.9). Catalysed by glucose-6-phosphate isomerase: NPA10_00830.
  alpha-D-Glucose 6-phosphate <=> D-Fructose 6-phosphate (R13199, EC 5.3.1.9). Catalysed by glucose-6-phosphate isomerase: NPA10_00830.
  D-Glucose 6-phosphate <=> D-Fructose 6-phosphate (R00771, EC 5.3.1.9). Catalysed by glucose-6-phosphate isomerase: NPA10_00830.
  myo-Inositol <=> 2,4,6/3,5-Pentahydroxycyclohexanone. myo-Inositol + NAD+ <=> 2,4,6/3,5-Pentahydroxycyclohexanone + NADH + H+ (R01183, EC 1.1.1.18). Catalysed by myo-inositol 2-dehydrogenase / D-chiro-inositol 1-dehydrogenase: iolG (NPA10_02805).
  Aminofructose 6-phosphate <=> Iminoerythrose 4-phosphate. Aminofructose 6-phosphate + D-Ribose 5-phosphate <=> Iminoerythrose 4-phosphate + Sedoheptulose 7-phosphate (R06590, EC 2.2.1.1). Catalysed by transketolase: NPA10_01775, NPA10_03630.
  Xanthosine 5'-phosphate <=> Xanthine. Xanthosine 5'-phosphate + Diphosphate <=> Xanthine + 5-Phospho-alpha-D-ribose 1-diphosphate (R02142, EC 2.4.2.8). Catalysed by hypoxanthine phosphoribosyltransferase: hpt (NPA10_00410).
  Xanthosine <=> Xanthine. Xanthosine + Orthophosphate <=> Xanthine + alpha-D-Ribose 1-phosphate (R02297, EC 2.4.2.1). Catalysed by purine-nucleoside phosphorylase: deoD (NPA10_03290).
  L-Asparagine <=> L-Aspartate. ATP + L-Aspartate + Ammonia <=> AMP + Diphosphate + L-Asparagine (R00483, EC 6.3.1.1). Catalysed by aspartate--ammonia ligase: NPA10_02545.
  Enzyme N6-(dihydrolipoyl)lysine + NAD+ <=> Enzyme N6-(lipoyl)lysine + NADH + H+ (R07618, EC 1.8.1.4). Catalysed by dihydrolipoyl dehydrogenase: lpdA.

[Other genes on the map]
  plsX (NPA10_03130): phosphate acyltransferase PlsX [K03621; EC 2.3.1.274]

This pathway is Biosynthesis of secondary metabolites - Mycoplasmoides fastidiosum.
KEGG pathway mfd01110
Class: Pathway map
